Cardiolipin Biosynthesis CL(18:1(9Z)/22:5(7Z,10Z,13Z,16Z,19Z)/22:5(4Z,7Z,10Z,13Z,16Z)/22:5(4Z,7Z,10Z,13Z,16Z)) (SMP0094690, PW095711)

Organism: Rattus norvegicus
Category: Metabolic

Reactions and transport:
1. NADH + Dihydroxyacetone phosphate + Hydrogen Ion => NAD + Glycerol 3-phosphate; catalyst: Glycerol-3-phosphate dehydrogenase [NAD(+)], cytoplasmic (Gpd1l)
2. Oleoyl-CoA + Glycerol 3-phosphate => Coenzyme A + LPA(18:1(9Z)/0:0); catalyst: Glycerol-3-phosphate acyltransferase 2, mitochondrial (Gpat2)
3. Clupanodonoyl-CoA + LPA(18:1(9Z)/0:0) => Coenzyme A + PA(18:1(9Z)/22:5(7Z,10Z,13Z,16Z,19Z)); catalyst: 1-acylglycerol-3-phosphate O-acyltransferase 1
4. Transport: PA(18:1(9Z)/22:5(7Z,10Z,13Z,16Z,19Z)) [Mitochondrial Outer Membrane] => PA(18:1(9Z)/22:5(7Z,10Z,13Z,16Z,19Z)) [Mitochondrial Inner Membrane]
5. Cytidine triphosphate + PA(18:1(9Z)/22:5(7Z,10Z,13Z,16Z,19Z)) => CDP-DG(18:1(9Z)/22:5(7Z,10Z,13Z,16Z,19Z)) + Pyrophosphate; catalyst: Phosphatidate cytidylyltransferase (Cds2); EC 2.7.7.41
6. CDP-DG(18:1(9Z)/22:5(7Z,10Z,13Z,16Z,19Z)) + Glycerol 3-phosphate => Cytidine monophosphate + PGP(18:1(9Z)/22:5(7Z,10Z,13Z,16Z,19Z)); catalyst: CDP-diacylglycerol--glycerol-3-phosphate 3-phosphatidyltransferase (Pgs1); EC 2.7.8.5
7. Water + PGP(18:1(9Z)/22:5(7Z,10Z,13Z,16Z,19Z)) => PG(18:1(9Z)/22:5(7Z,10Z,13Z,16Z,19Z)) + Phosphate; catalyst: Phosphatidylglycerophosphatase and protein-tyrosine phosphatase 1 (Ptpmt1)
8. PG(18:1(9Z)/22:5(7Z,10Z,13Z,16Z,19Z)) + CDP-DG(22:5(4Z,7Z,10Z,13Z,16Z)/22:5(4Z,7Z,10Z,13Z,16Z)) => Cytidine monophosphate + CL(18:1(9Z)/22:5(7Z,10Z,13Z,16Z,19Z)/22:5(4Z,7Z,10Z,13Z,16Z)/22:5(4Z,7Z,10Z,13Z,16Z)); catalyst: Cardiolipin synthase (CMP-forming) (Crls1)

Linked pathways:
Glycolysis via Dihydroxyacetone phosphate

Proteins:
Phosphatidate cytidylyltransferase (Cds2, G3V8W2); Phosphatidylglycerophosphatase and protein-tyrosine phosphatase 1 (Ptpmt1, G3V7B6); CDP-diacylglycerol--glycerol-3-phosphate 3-phosphatidyltransferase (Pgs1, D4A5W8); Cardiolipin synthase (CMP-forming) (Crls1, Q5U2V5); Glycerol-3-phosphate dehydrogenase [NAD(+)] (Gpd1l, D3ZAP9); Glycerol-3-phosphate acyltransferase 2, mitochondrial (Gpat2, D3ZI76); 1-acylglycerol-3-phosphate O-acyltransferase 1

Metabolites:
CDP-DG(18:1(9Z)/22:5(7Z,10Z,13Z,16Z,19Z)); CDP-DG(22:5(4Z,7Z,10Z,13Z,16Z)/22:5(4Z,7Z,10Z,13Z,16Z)); CL(18:1(9Z)/22:5(7Z,10Z,13Z,16Z,19Z)/22:5(4Z,7Z,10Z,13Z,16Z)/22:5(4Z,7Z,10Z,13Z,16Z)); Clupanodonoyl-CoA; Coenzyme A; Cytidine monophosphate; Cytidine triphosphate; Dihydroxyacetone phosphate; Glycerol 3-phosphate; Hydrogen Ion; LPA(18:1(9Z)/0:0); NAD; NADH; Oleoyl-CoA; PA(18:1(9Z)/22:5(7Z,10Z,13Z,16Z,19Z)); PG(18:1(9Z)/22:5(7Z,10Z,13Z,16Z,19Z)); PGP(18:1(9Z)/22:5(7Z,10Z,13Z,16Z,19Z)); Phosphate; Pyrophosphate; Water

Description:
Cardiolipin (CL) is an important component of the inner mitochondrial membrane where it constitutes about 20% of the total lipid composition. It is essential for the optimal function of numerous enzymes that are involved in mitochondrial energy metabolism (Wikipedia). Cardiolipin biosynthesis occurs mainly in the mitochondria, but there also exists an alternative synthesis route for CDP-diacylglycerol that takes place in the endoplasmic reticulum. This second route may supplement this pathway. All membrane-localized enzymes are coloured dark green in the image. First, dihydroxyacetone phosphate (or glycerone phosphate) from glycolysis is used by the cytosolic enzyme glycerol-3-phosphate dehydrogenase [NAD(+)] to synthesize sn-glycerol 3-phosphate. Second, the mitochondrial outer membrane enzyme glycerol-3-phosphate acyltransferase esterifies an acyl-group to the sn-1 position of sn-glycerol 3-phosphate to form 1-acyl-sn-glycerol 3-phosphate (lysophosphatidic acid or LPA). Third, the enzyme 1-acyl-sn-glycerol-3-phosphate acyltransferase converts LPA into phosphatidic acid (PA or 1,2-diacyl-sn-glycerol 3-phosphate) by esterifying an acyl-group to the sn-2 position of the glycerol backbone. PA is then transferred to the inner mitochondrial membrane to continue cardiolipin synthesis. Fourth, magnesium-dependent phosphatidate cytidylyltransferase catalyzes the conversion of PA into CDP-diacylglycerol. Fifth, CDP-diacylglycerol--glycerol-3-phosphate 3-phosphatidyltransferase synthesizes phosphatidylglycerophosphate (PGP). Sixth, phosphatidylglycerophosphatase and protein-tyrosine phosphatase dephosphorylates PGP to form phosphatidylglycerol (PG). Last, cardiolipin synthase catalyzes the synthesis of cardiolipin by transferring a phosphatidyl group from a second CDP-diacylglycerol to PG. It requires a divalent metal cation cofactor.